Pathway: Mismatch repair - Salmonella enterica subsp. enterica serovar Typhimurium UK-1
KEGG pathway sej03430
Organism: Salmonella enterica subsp. enterica serovar Typhimurium UK-1 (Prokaryotes > Bacteria > Enterobacteria > Salmonella)
Derived from the reference map by orthology, which does not show that the pathway is active here.
Class: Genetic Information Processing > Replication and repair

Genes
  mutS (STMUK_2898): DNA mismatch repair protein MutS [K03555]
  mutL (STMUK_4344): DNA mismatch repair protein [K03572]
  mutH (STMUK_2993): DNA mismatch repair protein [K03573]
  uvrD (STMUK_3936): DNA-dependent helicase II [K03657; EC 5.6.2.4]
  sbcB (STMUK_2097): exonuclease I [K01141; EC 3.1.11.1]
  xseA (STMUK_2544): exodeoxyribonuclease VII large subunit [K03601; EC 3.1.11.6]
  xseB (STMUK_0430): exodeoxyribonuclease VII small subunit [K03602; EC 3.1.11.6]
  exoX (STMUK_1858): exodeoxyribonuclease X [K10857; EC 3.1.11.-]
  recJ (STMUK_3030): ssDNA exonuclease RecJ [K07462; EC 3.1.-.-]
  ssb (STMUK_4241): single-stranded DNA-binding protein [K03111]
  ssbB (STMUK_p039): single-strand binding protein [K03111]
  dnaE (STMUK_0233): DNA polymerase III subunit alpha [K02337; EC 2.7.7.7]
  dnaN (STMUK_3825): DNA polymerase III subunit beta [K02338; EC 2.7.7.7]
  dnaX (STMUK_0491): DNA polymerase III subunits gamma and tau [K02343; EC 2.7.7.7]
  holA (STMUK_0651): DNA polymerase III subunit delta [K02340; EC 2.7.7.7]
  holB (STMUK_1169): DNA polymerase III subunit delta' [K02341; EC 2.7.7.7]
  dnaQ (STMUK_0266): DNA polymerase III subunit epsilon [K02342; EC 2.7.7.7]
  holE (STMUK_1856): DNA polymerase III subunit theta [K02345; EC 2.7.7.7]
  STMUK_p038: putative inner membrane protein [K02345; EC 2.7.7.7]
  holC (STMUK_4462): DNA polymerase III subunit chi [K02339; EC 2.7.7.7]
  holD (STMUK_4544): DNA polymerase III subunit psi [K02344; EC 2.7.7.7]
  ligA (STMUK_2459): NAD-dependent DNA ligase LigA [K01972; EC 6.5.1.2]
  yicF (STMUK_3725): NAD-dependent DNA ligase LigB [K01972; EC 6.5.1.2]
  dam (STMUK_3470): DNA adenine methylase [K06223; EC 2.1.1.72]
